Cardiolipin Biosynthesis CL(14:0/a-17:0/18:2(9Z,11Z)/23:0) (SMP0202736, PW204429)

Organism: Homo sapiens
Category: Metabolic

Summary
Cardiolipin (CL) is an important component of the inner mitochondrial membrane where it constitutes about 20% of the total lipid composition. It is essential for the optimal function of numerous enzymes that are involved in mitochondrial energy metabolism (Wikipedia). Cardiolipin biosynthesis occurs mainly in the mitochondria, but there also exists an alternative synthesis route for CDP-diacylglycerol that takes place in the endoplasmic reticulum. This second route may supplement this pathway. All membrane-localized enzymes are coloured dark green in the image. First, dihydroxyacetone phosphate (or glycerone phosphate) from glycolysis is used by the cytosolic enzyme glycerol-3-phosphate dehydrogenase [NAD(+)] to synthesize sn-glycerol 3-phosphate. Second, the mitochondrial outer membrane enzyme glycerol-3-phosphate acyltransferase esterifies an acyl-group to the sn-1 position of sn-glycerol 3-phosphate to form 1-acyl-sn-glycerol 3-phosphate (lysophosphatidic acid or LPA). Third, the enzyme 1-acyl-sn-glycerol-3-phosphate acyltransferase converts LPA into phosphatidic acid (PA or 1,2-diacyl-sn-glycerol 3-phosphate) by esterifying an acyl-group to the sn-2 position of the glycerol backbone. PA is then transferred to the inner mitochondrial membrane to continue cardiolipin synthesis. Fourth, magnesium-dependent phosphatidate cytidylyltransferase catalyzes the conversion of PA into CDP-diacylglycerol. Fifth, CDP-diacylglycerol--glycerol-3-phosphate 3-phosphatidyltransferase synthesizes phosphatidylglycerophosphate (PGP). Sixth, phosphatidylglycerophosphatase and protein-tyrosine phosphatase dephosphorylates PGP to form phosphatidylglycerol (PG). Last, cardiolipin synthase catalyzes the synthesis of cardiolipin by transferring a phosphatidyl group from a second CDP-diacylglycerol to PG. It requires a divalent metal cation cofactor.

References
PMID 16678169, PMID 21173190, PMID 22409430, PMID 18238778, PMID 16460752, PMID 24549054, PMID 7772607, PMID 14702039, PMID 17974005